Organism: Saccharomyces cerevisiae
Category: Metabolite Pathway / Metabolic

## Description
The biosynthesis of cardiolipin (CL) begins in the endoplasmic reticulum. Glycerone phosphate interacts with an NADPH resulting in the release of NADP and glycerol 3-phosphate. Glycerol 3-phosphate reacts with glycerol-3-phosphate O-acyltransferase resulting in the release of 1-acyl-sn-glycerol 3-phosphate (lysophosphatidic acid or LysoPA). The resulting compound reacts with an acyl-CoA via lysophosphatidate acyltransferase, resulting in the release of a phosphatidic acid (PA or 1,2-diacyl-sn-glycerol 3-phosphate). Phosphatidic acid is transported to the mitochondrial outer membrane. Once in, it gets transported into the mitochondrial inner membrane. The phosphatidic acid reacts with cytidine triphosphate through a phosphatidate cytidyltransferase resulting in the release of a CDP-diacylglycerol (CDP-DG). The resulting compound reacts with a glycerol 3-phosphate through a CDP-diacylglycerol-glycerol-3-phosphate 3-phosphatidyltransferase resulting in the release of cytidine monophosphate and phosphatidylglycerophosphate (PGP). PGP reacts with phosphatidylglycerophosphatase GEP4 resulting in the release of phosphatidylglycerol (PG). PG reacts with a CDP-DG through a cardiolipin synthase resulting in the release of CL and cytidine monophosphate. Cardiolipin remodelling begins with the removal of an acyl chain to form 1-monolysocardiolipin (1-MLCL) via the lipase Cld1p. This is followed by the enzyme Taz1p transferring an acyl chain from a phospholipid (e.g. phosphatidylcholine) to reform cardiolipin.

## Proteins
Glycerol-3-phosphate O-acyltransferase 2 (GPT2, P36148); Glycerol-3-phosphate O-acyltransferase 1 (SCT1, P32784); acyl-CoA:lyso-phospholipid acyltransferase (ALE1, Q08548); Probable 1-acyl-sn-glycerol-3-phosphate acyltransferase (SLC1, P33333); Lipase 4 (TGL4, P36165); Lysophosphatidic acid:oleoyl-CoA acyltransferase 1 (LOA1, Q06508); Lipase 5 (TGL5, Q12043); CDP-diacylglycerol--glycerol-3-phosphate 3-phosphatidyltransferase (PGS1, P25578); Phosphatidate cytidylyltransferase, mitochondrial (TAM41, P53230); Phosphatidylglycerophosphatase GEP4, mitochondrial (GEP4, P38812); Protein UPS1, mitochondrial (UPS1, Q05776); Mitochondrial distribution and morphology protein 34 (MDM34, P53083); Phosphatidate cytidylyltransferase (CDS1, P38221); Mitochondrial distribution and morphology protein 35 (MDM35, O60200); Maintenance of mitochondrial morphology protein 1 (MMM1, P41800); Mitochondrial distribution and morphology protein 10 (MDM10, P18409); Mitochondrial distribution and morphology protein 12 (MDM12, Q92328); Cardiolipin synthase (CMP-forming) (CRD1, Q07560); lipase Cldp1 (CENPK1137D_3078, N1P9W4); transacylase Taz1p (CENPK1137D_1833, N1NWI7)

## Metabolites
(2E)-Hexadecenoyl-CoA; 1-MLCL(0:0/16:0/16:0/16:0); 1-palmitoylglycerol 3-phosphate; 2-MLCL(16:0/16:0/16:0/0:0); CDP-DG(10:0/14:1(11Z)); CDP-DG(20:1(13Z)/24:0); CL(10:0/14:1(11Z)/20:1(13Z)/24:0); Coenzyme A; Cytidine monophosphate; Cytidine triphosphate; Glycerol 3-phosphate; Glycerone phosphate; Hydrogen Ion; NADP; NADPH; PA(10:0/14:1(11Z)); PG(16:0/16:0); PGP(16:0/16:0); Palmityl-CoA; Phosphate; Pyrophosphate; Water

## Reactions and transport
1. Hydrogen Ion + Glycerone phosphate + NADPH => NADP + Glycerol 3-phosphate
2. (2E)-Hexadecenoyl-CoA + Glycerol 3-phosphate => Coenzyme A + 1-palmitoylglycerol 3-phosphate; catalysed by Glycerol-3-phosphate O-acyltransferase (GPT2, SCT1)
3. Palmityl-CoA + 1-palmitoylglycerol 3-phosphate => Coenzyme A + PA(10:0/14:1(11Z)); catalysed by oleoyl-CoA: lysophosphatidate acyltransferase (LOA1, ALE1, TGL4, SLC1, TGL5)
4. Transport: PA(10:0/14:1(11Z)) [Endoplasmic Reticulum] => PA(10:0/14:1(11Z)) [Mitochondrial Outer Membrane]; transporter: ERMES COMPLEX (MMM1, MDM12, MDM10, MDM34)
5. Transport: PA(10:0/14:1(11Z)) [Mitochondrial Outer Membrane] => PA(10:0/14:1(11Z)) [Inner Membrane]; transporter: Ups1/Mdm35p heterodimer (UPS1, MDM35)
6. Cytidine triphosphate + Hydrogen Ion + PA(10:0/14:1(11Z)) => CDP-DG(10:0/14:1(11Z)) + Pyrophosphate; catalysed by Phosphatidate cytidylyltransferase (CDS1, TAM41); EC 2.7.7.41
7. CDP-DG(10:0/14:1(11Z)) + Glycerol 3-phosphate => Cytidine monophosphate + PGP(16:0/16:0) + Hydrogen Ion; catalysed by CDP-diacylglycerol--glycerol-3-phosphate 3-phosphatidyltransferase (PGS1); EC 2.7.8.5
8. Water + PGP(16:0/16:0) => PG(16:0/16:0) + Phosphate; catalysed by Phosphatidylglycerophosphatase GEP4, mitochondrial (GEP4); EC 3.1.3.27
9. CDP-DG(20:1(13Z)/24:0) + PG(16:0/16:0) => Cytidine monophosphate + Hydrogen Ion + CL(10:0/14:1(11Z)/20:1(13Z)/24:0); catalysed by Cardiolipin synthase (CMP-forming) (CRD1); EC 2.7.8.41
10. CL(10:0/14:1(11Z)/20:1(13Z)/24:0) => CL(10:0/14:1(11Z)/20:1(13Z)/24:0) (the change is not specified)
11. CL(10:0/14:1(11Z)/20:1(13Z)/24:0) => 1-MLCL(0:0/16:0/16:0/16:0); catalysed by lipase Cldp1 (CENPK1137D_3078)
12. 1-MLCL(0:0/16:0/16:0/16:0) => 2-MLCL(16:0/16:0/16:0/0:0)
13. 2-MLCL(16:0/16:0/16:0/0:0) => 2-MLCL(16:0/16:0/16:0/0:0) (the change is not specified)
14. 2-MLCL(16:0/16:0/16:0/0:0) => CL(10:0/14:1(11Z)/20:1(13Z)/24:0); catalysed by transacylase Taz1p (CENPK1137D_1833)

## References
PMID 8196651, PMID 7961476, PMID 15210723, PMID 7476212, PMID 8789261, PMID 9169874, PMID 11544256, PMID 8196765, PMID 24374639, PMID 7608137, PMID 1332308, PMID 8972579, PMID 8203164

Pathway: Cardiolipin Biosynthesis CL(10:0/14:1(11Z)/20:1(13Z)/24:0) (SMP0003663, PW004461)